Caenorhabditis_elegans_metabolic_network_model_iCEL1273 (ImNotaGit/MTA): Glycerophospholipid metabolism
Organism: Caenorhabditis elegans
34 reactions and 53 genes.

reaction | equation | compartment | EC | gene rule | PMID
sn-Glycerol-3-phosphate:NAD+ 2-oxidoreductase | Dihydroxyacetone phosphate + H+ + NADH <=> Glycerol 3-phosphate + NAD+ | mitochondria | - | gpdh-2 | -
Phsophatidyl-L-serine carboxy-lyase | H+ + Phosphatidylserine => CO2 + Phosphatidylethanolamine | mitochondria | - | psd-1 | -
acyl-CoA:1-acyl-sn-glycero-3-phosphoserine O-acyltransferase | R total 2 coenzyme A + 1-Acyl-sn-glycero-3-phosphoserine <=> CoA + Phosphatidylserine | cytosol | - | mboa-6 or mboa-3 or mboa-4 or mboa-5 | -
phosphatidylserine synthase 1 | Phosphatidylcholine + L-Serine <=> Choline + Phosphatidylserine | cytosol | - | pssy-1 | -
Acetyl-CoA:choline O-acetyltransferase | Acetyl-CoA + Choline <=> Acetylcholine + CoA | cytosol | - | cha-1 | -
Acetylcholine aectylhydrolase | Acetylcholine + H2O => Acetate + Choline + H+ | cytosol | - | ace-1 or ace-2 or ace-4 | -
ATP:choline phosphotransferase | ATP + Choline => ADP + Choline phosphate + H+ | cytosol | - | (cka-1 or cka-2 or ckb-1 or ckb-2 or ckb-3) or ckb-4 | -
CTP:choline-phosphate cytidylyltransferase | Choline phosphate + CTP + H+ <=> CDPcholine + Diphosphate | cytosol | - | F28A10.10 or pcyt-1 | -
CDP-choline:1,2-diacyl-sn-glycerol cholinephosphotransferase | CDPcholine + diacylglycerol (phospholipids) <=> CMP + H+ + Phosphatidylcholine | cytosol | - | cept-2 | -
Phosphatidylcholine phosphatidohydrolase | H2O + Phosphatidylcholine => Choline + H+ + Phosphatidic acid (phospholipids) | cytosol | - | pld-1 or (F09G2.8 or T05C3.6 or Y51A2D.13) | -
Phosphatidylethanolamine phosphatidohydrolase | Phosphatidylethanolamine + H2O <=> Ethanolamine + Phosphatidic acid (phospholipids) + H+ | cytosol | - | pld-1 or (F09G2.8 or T05C3.6 or Y51A2D.13) | -
ATP:ethanolamine O-phosphotransferase | ATP + Ethanolamine => ADP + Ethanolamine phosphate + H+ | cytosol | - | ckc-1 or (cka-1 or cka-2 or ckb-1 or ckb-2 or ckb-3) | -
CTP:ethanolamine-phosphate cytidylyltransferase | CTP + Ethanolamine phosphate + H+ <=> CDPethanolamine + Diphosphate | cytosol | - | pcyt-2.2 or pcyt-2.1 | -
CDPethanolamine:1,2-diacylglycerol ethanolaminephosphotransferase | CDPethanolamine + diacylglycerol (phospholipids) <=> CMP + H+ + Phosphatidylethanolamine | cytosol | - | ept-1 or cept-2 | -
Phosphatidylethanolamine 2-acylhydrolase | Phosphatidylethanolamine + H2O => R total 2 position + 1-Acyl-sn-glycero-3-phosphoethanolamine;2-Acyl-sn-glycero-3-phosphoethanolamine + H+ | cytosol | - | ipla-2 or ipla-3 | -
1-Acyl-sn-glycero-3-phosphoethanolamine aldehydohydrolase | H2O + 1-Acyl-sn-glycero-3-phosphoethanolamine;2-Acyl-sn-glycero-3-phosphoethanolamine => R total + sn-Glycero-3-phosphoethanolamine + H+ | cytosol | - | (nte-1 or C27A7.5) or (C27A7.5 or ath-1) | -
sn-Glycero-3-phosphoethanolamine glycerophosphohydrolase | sn-Glycero-3-phosphoethanolamine + H2O => Ethanolamine + Glycerol 3-phosphate + H+ | cytosol | - | T12B3.3 or T22G5.1 or ZC155.4 | -
sn-Glycerol-3-phosphate:NAD+ 2-oxidoreductase | Dihydroxyacetone phosphate + H+ + NADH <=> Glycerol 3-phosphate + NAD+ | cytosol | - | gpdh-1 | -
CDP-diacylglycerol:sn-glycerol-3-phosphate 3-phosphatidyltransferase | CDP diacylglycerol + Glycerol 3-phosphate <=> CMP + H+ + phosphatidyl glycerol phosphate | cytosol | - | pgs-1 | -
Phosphatidylglycerophosphate phosphohydrolase | H2O + phosphatidyl glycerol phosphate => phosphatidylglycerol + Phosphate | cytosol | - | ND | -
CDP-diacylglycerol:phosphatidylglycerol 3-phosphatidyltransferase | CDP diacylglycerol + phosphatidylglycerol <=> Cardiolipin + CMP + H+ | cytosol | - | crls-1 | -
K13510   lysophosphatidylcholine acyltransferase / lyso-PAF acetyltransferase [EC:2.3.1.23 2.3.1.67]; K13512   lysophospholipid acyltransferase [EC:2.3.1.23 2.3.1.-]; K13513   lysocardiolipin and lysophospholipid acyltransferase [EC:2.3.1.- 2.3.1.51]; K13514   lysophosphatidylglycerol acyltransferase 1 [EC:2.3.1.-]; K13519   lysophospholipid acyltransferase [EC:2.3.1.51 2.3.1.23 2.3.1.-] | R total 2 coenzyme A + 1-Acyl-sn-glycero-3-phosphoglycerol <=> CoA + phosphatidylglycerol | cytosol | - | acl-8 or acl-9 or bus-18 or acl-14 or acl-13 | -
sn-glycerol 3-phosphate:quinone oxidoreductase | Ubiquinone [mitochondria] + Glycerol 3-phosphate [cytosol] => Dihydroxyacetone phosphate [cytosol] + Ubiquinol [mitochondria] | several | - | gpdh-3 or Y50E8A.6 | -
Acyl-CoA:glycerone-phosphate O-acyltransferase | R total Coenzyme A + Dihydroxyacetone phosphate => 1-Acyl-glycerone 3-phosphate + CoA | cytosol | - | acl-7 | -
Acyl-CoA:1-acyl-sn-glycero-3-phosphoethanolamine O-acyltransferase | R total 2 coenzyme A + 1-Acyl-sn-glycero-3-phosphoethanolamine;2-Acyl-sn-glycero-3-phosphoethanolamine <=> CoA + Phosphatidylethanolamine | cytosol | - | mboa-6 or (mboa-3 or mboa-4 or mboa-5) | -
S-Adenosyl-L-methionine:ethanolamine-phosphate N-methyltransferase | S-Adenosyl-L-methionine + Ethanolamine phosphate => S-Adenosyl-L-homocysteine + N-Methylethanolamine phosphate + H+ | cytosol | - | pmt-1 | -
S-Adenosyl-L-methionine:methylethanolamine-phosphate N-methyltransferase | 2 S-Adenosyl-L-methionine + N-Methylethanolamine phosphate => 2 S-Adenosyl-L-homocysteine + Choline phosphate + 2 H+ | cytosol | - | pmt-2 | -
ethanolamine-phosphate phosphate-lyase (deaminating) (acetaldehyde-forming) | Ethanolamine phosphate + H2O => Acetaldehyde + Ammonium + Phosphate | cytosol | - | eppl-1 | -
CTP:phosphatidate cytidyltransferase | CTP + H+ + Phosphatidic acid (phospholipids) <=> CDP diacylglycerol + Diphosphate | cytosol | - | cdgs-1 | -
Phosphatidylcholine 2-acylhydrolase | H2O + Phosphatidylcholine => R total 2 position + H+ + Lysophosphatidylcholine | cytosol | - | ipla-2 or ipla-3 | -
Acyl-CoA:1-acyl-sn-glycero-3-phosphocholine O-acyltransferase | R total 2 coenzyme A + Lysophosphatidylcholine <=> CoA + Phosphatidylcholine | cytosol | - | mboa-6 | -
1-Acyl-sn-glycero-3-phosphocholine acylhydrolase | H2O + Lysophosphatidylcholine => R total + sn-Glycero-3-phosphocholine + H+ | cytosol | - | (nte-1 or C27A7.5 or plag-15) or (C27A7.5 or ath-1) | -
sn-Glycero-3-phosphocholine glycerophosphohydrolase | sn-Glycero-3-phosphocholine + H2O => Choline + Glycerol 3-phosphate + H+ | cytosol | - | T12B3.3 or T22G5.1 or ZC155.4 | -
Phsophatidyl-L-serine carboxy-lyase | H+ + Phosphatidylserine => CO2 + Phosphatidylethanolamine | cytosol | - | psd-1 | -